One subsystem of Path2Models BMID000000141921, a genome-scale metabolic model of Butyrivibrio proteoclasticus (strain ATCC 51982 / DSM 14932 / B316): 6 reactions and 6 genes.
The model assigns no subsystems; reactions are grouped by the KEGG pathway of their KEGG reaction, so a group may be only a fragment of its pathway. Arrows are two-way because the pipeline did not curate directions.

- H2O + (2E)-Octadecenoyl-[acp] ⇌ 3-Hydroxyoctadecanoyl-[acp] in the intracellular. R07764 (EC 4.2.1.134), encoded by bpr_I1270.
- H(+) + 3-Oxostearoyl-[acp] + NADPH ⇌ 3-Hydroxyoctadecanoyl-[acp] + NADP(+) in the intracellular. R07763 (EC 1.1.1.100), encoded by bpr_I1267 or bpr_I2492.
- H(+) + 3-oxooctadecanoyl-CoA(4-) + NADPH ⇌ 3-hydroxyoctadecanoyl-CoA(4-) + NADP(+) in the intracellular. R07759 (EC 1.1.1.-, 1.1.1.211, 1.1.1.330), encoded by bpr_I1267 or bpr_I2492.
- CO(2) + 3-Oxostearoyl-[acp] + holo-[acyl-carrier protein] ⇌ carboxyacetyl-[acyl-carrier protein] + palmitoyl-[acyl-carrier protein] in the intracellular. R07762 (EC 2.3.1.179, 2.3.1.199, 2.3.1.41), encoded by bpr_I1268.
- H(+) + NADH(2-) + (2E)-Octadecenoyl-[acp] ⇌ Octadecanoyl-[acyl-carrier protein] + NAD(+) in the intracellular. R07765 (EC 1.3.1.93), encoded by bpr_I1265.
- H2O + palmitoyl-CoA ⇌ H(+) + palmitate + CoA in the intracellular. Palmitoyl-CoA hydrolase (EC 3.1.2.2, 3.1.2.22), encoded by bpr_I0251.

Subsystem: Biosynthesis of unsaturated fatty acids